KBase model GCF_000025085.1: Oxidative Phosphorylation
Organism: Staphylococcus lugdunensis HKU09-01
11 reactions and 16 genes.
The model file names no subsystems; reactions are grouped by the subsystem or pathway that their identifiers have in BiGG, VMH, KEGG or MetaCyc, so a group may be only a fragment of its pathway.

- FADH2 + Ubiquinone-8 -> FAD + H+ + Ubiquinol-8 in the cytosol. succinate dehyrdogenase, encoded by (SLGD_RS08485 and SLGD_RS08480) or SLGD_RS08490.
- NADH + H+ + 2-Demethylmenaquinone 8 -> NAD + 2-Demethylmenaquinol 8 in the cytosol. quinone reductase (EC 1.6.5.2, 1.6.5.3), encoded by (SLGD_RS09400 and SLGD_RS09480) or SLGD_RS12070.
- NADH [cytosol] + 3.8 H+ [cytosol] + 2-Demethylmenaquinone 8 [cytosol] <-> NAD [cytosol] + 2.8 H+ [extracellular space] + 2-Demethylmenaquinol 8 [cytosol]. NADH dehydrogenase (demethylmenaquinone-8 & 2.8 protons) (EC 1.6.5.3), encoded by SLGD_RS05060.
- L-Lactate + Ubiquinone-8 -> Pyruvate + Ubiquinol-8 in the cytosol. lactate oxidation (EC 1.1.2.3), encoded by SLGD_RS02220 and SLGD_RS00220.
- 2 H+ [cytosol] + Nitrate [cytosol] + Ubiquinol-8 [cytosol] -> H2O [cytosol] + 2 H+ [extracellular space] + Nitrite [cytosol] + Ubiquinone-8 [cytosol]. Nitrate reductase (Ubiquinol-8) (EC 1.7.99.4), encoded by SLGD_RS02895 and SLGD_RS02910 and SLGD_RS02905 and SLGD_RS02900.
- 2 H+ [cytosol] + Nitrate [cytosol] + Menaquinol 8 [cytosol] <-> H2O [cytosol] + 2 H+ [extracellular space] + Nitrite [cytosol] + Menaquinone 8 [cytosol]. Nitrate reductase (Menaquinol-8), encoded by SLGD_RS02880 or (SLGD_RS02905 and SLGD_RS02900 and SLGD_RS02910 and SLGD_RS02895).
- NADH + H+ + Menaquinone 8 -> NAD + Menaquinol 8 in the cytosol. NADH dehydrogenase (menaquinone-8 & 0 protons) (EC 1.6.5.3), encoded by (SLGD_RS09400 and SLGD_RS09480) or SLGD_RS12070.
- 0.5 O2 [cytosol] + 2 H+ [cytosol] + Menaquinol 8 [cytosol] -> H2O [cytosol] + 2 H+ [extracellular space] + Menaquinone 8 [cytosol]. cytochrome oxidase bd (menaquinol-8: 2 protons), encoded by SLGD_RS08760 or SLGD_RS08490.
- NADH [cytosol] + 3 H+ [cytosol] + Menaquinone 8 [cytosol] -> NAD [cytosol] + 2 H+ [extracellular space] + Menaquinol 8 [cytosol]. NADH dehydrogenase (menaquinone-8 & 2 protons) (EC 1.6.5.3), encoded by SLGD_RS05060.
- Glycerol-3-phosphate + Menaquinone 8 -> Glycerone-phosphate + Menaquinol 8 in the cytosol. glycerol-3-phosphate dehydrogenase (menaquinone-8) (EC 1.1.99.5), encoded by SLGD_RS07770.
- L-Lactate + Menaquinone 8 -> Pyruvate + Menaquinol 8 in the cytosol. L-Lactate dehydrogenase (menaquinone) (EC 1.1.2.3), encoded by SLGD_RS02220 and SLGD_RS00220.

Genes: SLGD_RS08485, SLGD_RS08480, SLGD_RS08490, SLGD_RS09400, SLGD_RS09480, SLGD_RS12070, SLGD_RS02220, SLGD_RS00220, SLGD_RS05060, SLGD_RS07770, SLGD_RS02880, SLGD_RS02905, SLGD_RS02900, SLGD_RS02910, SLGD_RS02895, SLGD_RS08760